Organism: Escherichia coli
Category: Metabolic

Summary
Phospholipids are membrane components in E. coli. The major phospholipids of E. coli are phosphatidylethanolamine, phosphatidylglycerol and cardiolipin. All phospholipids contain sn-glycerol-3-phosphate esterified with fatty acids at the sn-1 and sn-2 positions. The reaction starts from a glycerone phosphate (dihydroxyacetone phosphate) produced in glycolysis. The glycerone phosphate is transformed to a sn-glycerol 3-phosphate (glycerol 3 phosphate) by NADPH driven glycerol-3-phosphate dehydrogenase. Sn-glycerol 3-phosphate is transformed to a 1-acyl-sn-glycerol 3-phosphate(1-oleyl-2-lyso-phosphatidate , 1-palmitoylglycerol 3-phosphate , 1-stearoyl-sn-glycerol 3-phosphate). This can be achieve by a sn-glycerol-3-phosphate 1-0-acyltransferase that interacts either with a long-chain acyl-CoA or with an acyl-[acp]. The 1-acyl-sn-glycerol 3-phosphate is transformed into a 1,2-diacyl-sn-glycerol 3-phosphate through a 1-acylglycerol-3-phosphate O-acyltransferase. This compound is then converted into a CPD-diacylglycerol through a CTP (phosphatidate cytididyltransferase. CPD-diacylglycerol can be transformed either to a L-1-phosphatidylserine or a L-1-phosphatidylglycerol-phosphate through a phosphatidylserine synthase or a phosphatidylglycerophosphate synthase respectively. The L-1-phosphatidylserine transforms into L-1-phosphatidylethanolamine through a phosphatidylserine decarboxylase, o the other hand L-1-phosphatidylglycerol-phosphate gets transformed into a L-1-phosphatidyl-glycerol through a phosphatidylglycerophosphatase. These 2 products combines produce a cardiolipin and a ethanolamine. The L-1 phosphatidyl-glycerol can also interact with cardiolipin synthase resulting in a glycerol and a cardiolipin.

References
PMID 26443744

Pathway: Phospholipid Biosynthesis CL(14:1(11Z)/14:1(11Z)/16:0/26:1(9Z)) (PW758652)